939 (emmaatlls/git_repository_emma): Murein Recycling
Organism: an organism or community that the file does not name
31 reactions and 28 genes.
The model file names no subsystems; reactions are grouped by the subsystem or pathway that their identifiers have in BiGG, VMH, KEGG or MetaCyc, so a group may be only a fragment of its pathway.

- D-Alanyl-D-alanine + H2O → 2 D-Alanine in the periplasm. D alanine D alanine dipeptidase (EC 3.4.13.22), encoded by GFFONJ_02306.
- H2O + Two disacharide linked murein units, tripeptide crosslinked tetrapeptide (A2pm->D-ala) (middle of chain) → Two linked disacharide tetrapeptide and tripeptide murein units (uncrosslinked, middle of chain) in the periplasm. Murein D,D-endopeptidase (murein3px4p) (periplasm), encoded by GFFONJ_01535.
- Two linked disacharide tetrapeptide and tripeptide murein units (uncrosslinked, middle of chain) → N-Acetyl-D-glucosamine(anhydrous)N-Acetylmuramyl-tripeptide + N-Acetyl-D-glucosamine(anhydrous)N-Acetylmuramyl-tetrapeptide in the periplasm. Murein lytic transglycosylase (murein4p3p) (periplasm), encoded by GFFONJ_00632 or GFFONJ_01542 or GFFONJ_04119.
- N-Acetyl-D-glucosamine(anhydrous)N-Acetylmuramyl-tripeptide + H2O → L-alanine-D-glutamate-meso-2,6-diaminoheptanedioate + N-Acetyl-D-glucosamine(anhydrous)N-Acetylmuramic acid in the periplasm. N-Acetyl-D-glucosamine(anhydrous)N-Acetylmuramyl-tripeptide amidase (periplasm), encoded by GFFONJ_03625.
- L-alanine-D-glutamate-meso-2,6-diaminoheptanedioate [periplasm] + ATP [cytosol] + H2O [cytosol] → L-alanine-D-glutamate-meso-2,6-diaminoheptanedioate [cytosol] + ADP [cytosol] + H+ [cytosol] + Phosphate [cytosol]. Tripeptide (LalaDgluMdap) transport via ABC system (periplasm), encoded by GFFONJ_02611 or GFFONJ_02612 or GFFONJ_02613 or GFFONJ_02614 or (GFFONJ_02612 and GFFONJ_02613 and GFFONJ_02614) or (GFFONJ_01598 and GFFONJ_01644 and GFFONJ_01646 and GFFONJ_01647 and GFFONJ_01648) or (GFFONJ_01644 and GFFONJ_01645 and GFFONJ_01646 and GFFONJ_01647 and GFFONJ_01648).
- L-alanine-D-glutamate-meso-2,6-diaminoheptanedioate + H2O → Meso-2,6-Diaminoheptanedioate + L-alanine-D-glutamate in the cytosol. L-alanyl-gamma-D-glutamyl-meso-diaminopimelate hydrolase, no gene assigned.
- L-alanine-D-glutamate ⇌ L-alanine-L-glutamate in the cytosol. L-alanyl-gamma-glutamate epimerase (EC 5.1.1.20), encoded by GFFONJ_01741.
- L-alanine-L-glutamate + H2O → L-Alanine + L-Glutamate in the cytosol. L-alanyl-gamma-L-glutamate peptidase (EC 3.4.13.18), encoded by GFFONJ_00056 or GFFONJ_00495.
- L-alanine-D-glutamate-meso-2,6-diaminoheptanedioate + ATP + UDP-N-acetylmuramate → ADP + H+ + Phosphate + UDP-N-acetylmuramoyl-L-alanyl-D-gamma-glutamyl-meso-2,6-diaminopimelate in the cytosol. UDP-N-acetylmuramate:L-alanyl-gamma-D-glutamyl-meso-diaminopimelate ligase, no gene assigned.
- N-Acetyl-D-glucosamine(anhydrous)N-Acetylmuramic acid [periplasm] + H+ [periplasm] → N-Acetyl-D-glucosamine(anhydrous)N-Acetylmuramic acid [cytosol] + H+ [cytosol]. GlcNAc-anhMurNAc transport in via proton symport (periplasm), no gene assigned.
- N-Acetyl-D-glucosamine(anhydrous)N-Acetylmuramic acid + H2O → N-Acetyl-D-glucosamine + 1,6-anhydrous-N-Acetylmuramate in the cytosol. N-Acetyl-D-glucosamine(anhydrous)N-Acetylmuramyl beta -1,4-N-acetylglucosaminidase, encoded by GFFONJ_04288.
- N-Acetyl-D-glucosamine + ATP → N-Acetyl-D-glucosamine 6-phosphate + ADP + H+ in the cytosol. N-acetylglucosamine kinase (EC 2.7.1.59), encoded by GFFONJ_02193.
- 1,6-anhydrous-N-Acetylmuramate + ATP + H2O → N-acetylmuramate 6-phosphate + ADP + H+ in the cytosol. 1,6-anhydrous-N-Acetylmuramate kinase, encoded by GFFONJ_01734.
- N-Acetyl-D-glucosamine(anhydrous)N-Acetylmuramyl-tripeptide [periplasm] + H+ [periplasm] → N-Acetyl-D-glucosamine(anhydrous)N-Acetylmuramyl-tripeptide [cytosol] + H+ [cytosol]. GlcNAc-anhMurNAc tripeptide transport in via proton symport (periplasm), no gene assigned.
- N-Acetyl-D-glucosamine(anhydrous)N-Acetylmuramyl-tripeptide + H2O → N-Acetyl-D-glucosamine + 1,6-anhydrous-N-Acetylmuramyl-tripeptide in the cytosol. N-Acetyl-D-glucosamine(anhydrous)N-Acetylmuramyl-tripeptide beta -1,4-N-acetylglucosaminidase, encoded by GFFONJ_04288.
- 1,6-anhydrous-N-Acetylmuramyl-tripeptide + H2O → L-alanine-D-glutamate-meso-2,6-diaminoheptanedioate + 1,6-anhydrous-N-Acetylmuramate in the cytosol. Anhydrous-N-Acetylmuramyl-tripeptide amidase, no gene assigned.
- N-Acetyl-D-glucosamine(anhydrous)N-Acetylmuramyl-tetrapeptide + H2O → L-alanine-D-glutamate-meso-2,6-diaminoheptanedioate-D-alanine + N-Acetyl-D-glucosamine(anhydrous)N-Acetylmuramic acid in the periplasm. N-Acetyl-D-glucosamine(anhydrous)N-Acetylmuramyl-tetrapeptide amidase (periplasm), encoded by GFFONJ_03625.
- L-alanine-D-glutamate-meso-2,6-diaminoheptanedioate-D-alanine [periplasm] + ATP [cytosol] + H2O [cytosol] → L-alanine-D-glutamate-meso-2,6-diaminoheptanedioate-D-alanine [cytosol] + ADP [cytosol] + H+ [cytosol] + Phosphate [cytosol]. Tetrapeptide (LalaDgluMdapDala) transport via ABC system (periplasm), encoded by GFFONJ_02611 or GFFONJ_02612 or GFFONJ_02613 or GFFONJ_02614 or (GFFONJ_02612 and GFFONJ_02613 and GFFONJ_02614) or (GFFONJ_01598 and GFFONJ_01646 and GFFONJ_01647 and GFFONJ_01648) or (GFFONJ_01598 and GFFONJ_01644 and GFFONJ_01646 and GFFONJ_01647 and GFFONJ_01648) or (GFFONJ_01644 and GFFONJ_01645 and GFFONJ_01646 and GFFONJ_01647 and GFFONJ_01648).
- L-alanine-D-glutamate-meso-2,6-diaminoheptanedioate-D-alanine + ATP + UDP-N-acetylmuramate → ADP + H+ + Phosphate + UDP-N-acetylmuramoyl-L-alanyl-D-gamma-glutamyl-meso-2,6-diaminopimelate-D-alanine in the cytosol. UDP-N-acetylmuramate:L-alanyl-gamma-D-glutamyl-meso-diaminopimelate-D-alanine ligase, no gene assigned.
- H2O + UDP-N-acetylmuramoyl-L-alanyl-D-gamma-glutamyl-meso-2,6-diaminopimelate-D-alanine → D-Alanine + UDP-N-acetylmuramoyl-L-alanyl-D-gamma-glutamyl-meso-2,6-diaminopimelate in the cytosol. UDP-N-acetylmuramoyl-L-alanyl-D-gamma-glutamyl-meso-2,6-diaminopimelate-D-alanine L,D-carboxypeptidase, no gene assigned.
- N-Acetyl-D-glucosamine(anhydrous)N-Acetylmuramyl-tetrapeptide [periplasm] + H+ [periplasm] → N-Acetyl-D-glucosamine(anhydrous)N-Acetylmuramyl-tetrapeptide [cytosol] + H+ [cytosol]. GlcNAc-anhMurNAc tetrapeptide transport in via proton symport (periplasm), no gene assigned.
- N-Acetyl-D-glucosamine(anhydrous)N-Acetylmuramyl-tetrapeptide + H2O → N-Acetyl-D-glucosamine + 1,6-anhydrous-N-Acetylmuramyl-tetrapeptide in the cytosol. N-Acetyl-D-glucosamine(anhydrous)N-Acetylmuramyl-tetrapeptide beta -1,4-N-acetylglucosaminidase, encoded by GFFONJ_04288.
- 1,6-anhydrous-N-Acetylmuramyl-tetrapeptide + H2O → L-alanine-D-glutamate-meso-2,6-diaminoheptanedioate-D-alanine + 1,6-anhydrous-N-Acetylmuramate in the cytosol. Anhydrous-N-Acetylmuramyl-tetrapeptide amidase, no gene assigned.
- H2O + Two disacharide linked murein units, pentapeptide crosslinked tetrapeptide (A2pm->D-ala) (middle of chain) → Two linked disacharide pentapeptide and tetrapeptide murein units (uncrosslinked, middle of chain) in the periplasm. Murein D,D-endopeptidase (murein5px4p) (periplasm), encoded by GFFONJ_01535.
- H2O + Three disacharide linked murein units (tetrapeptide crosslinked tetrapeptide (A2pm->D-ala) & tetrapeptide corsslinked tetrapeptide (A2pm->D-ala)) (middle of chain) → Three disacharide linked murein units (tetrapeptide crosslinked tetrapeptide (A2pm->D-ala), one uncrosslinked tetrapaptide) (middle of chain) in the periplasm. Murein D,D-endopeptidase (murein4px4px4p) (periplasm), encoded by GFFONJ_01535.
- Three disacharide linked murein units (tetrapeptide crosslinked tetrapeptide (A2pm->D-ala), one uncrosslinked tetrapaptide) (middle of chain) → N-Acetyl-D-glucosamine(anhydrous)N-Acetylmuramyl-tetrapeptide + Two disacharide linked murein units, tetrapeptide corsslinked tetrapeptide (A2pm->D-ala) (middle of chain) in the periplasm. Murein lytic transglycosylase (murein4px4p4p) (periplasm), encoded by GFFONJ_00632 or GFFONJ_01542 or GFFONJ_04119.
- H2O + Two disacharide linked murein units, tetrapeptide corsslinked tetrapeptide (A2pm->D-ala) (middle of chain) → Two linked disacharide tetrapeptide murein units (uncrosslinked, middle of chain) in the periplasm. Murein D,D-endopeptidase (murein4px4p) (periplasm), encoded by GFFONJ_01535.
- Two linked disacharide tetrapeptide murein units (uncrosslinked, middle of chain) → 2 N-Acetyl-D-glucosamine(anhydrous)N-Acetylmuramyl-tetrapeptide in the periplasm. Murein lytic transglycosylase (murein4p4p) (periplasm), encoded by GFFONJ_00632 or GFFONJ_01542 or GFFONJ_04119.
- H2O + Two disacharide linked murein units, tripeptide crosslinked tripeptide (A2pm->A2pm) (middle of chain) → Two linked disacharide tripeptide murein units (uncrosslinked, middle of chain) in the periplasm. Murein L,D-endopeptidase (murein3px3p) (periplasm), encoded by GFFONJ_01032 or GFFONJ_01473 or GFFONJ_02980 or GFFONJ_02981 or GFFONJ_03297 or GFFONJ_03391.
- Two linked disacharide tripeptide murein units (uncrosslinked, middle of chain) → 2 N-Acetyl-D-glucosamine(anhydrous)N-Acetylmuramyl-tripeptide in the periplasm. Murein lytic transglycosylase (murein3p3p) (periplasm), encoded by GFFONJ_00632 or GFFONJ_01542 or GFFONJ_04119.
- H2O + Two disacharide linked murein units, pentapeptide corsslinked tripeptide (A2pm->A2pm) (middle of chain) → Two linked disacharide pentapeptide and tripeptide murein units (uncrosslinked, middle of chain) in the periplasm. Murein L,D-endopeptidase (murein5px3p) (periplasm), encoded by GFFONJ_01032 or GFFONJ_01473 or GFFONJ_02980 or GFFONJ_02981 or GFFONJ_03297 or GFFONJ_03391.